One subsystem of AGORA2 Salmonella enterica subsp enterica serovar Typhimurium str SL1344, a genome-scale metabolic model of Salmonella enterica subsp enterica serovar Typhimurium str SL1344, version 2.01: 5 reactions and 6 genes.

reaction | equation | compartment | EC | gene rule | PMID
Dimethylallyltranstransferase | Dimethylallyl diphosphate + Isopentenyl diphosphate => Geranyl diphosphate + Diphosphate | cytosol | 2.5.1.1 | unknown genes and (SL1344_RS02165 or WP_000348074.1) and (WP_001047354.1 or SL1344_RS17075) | -
Geranyltranstransferase | Geranyl diphosphate + Isopentenyl diphosphate => Farnesyl diphosphate + Diphosphate | cytosol | 2.5.1.10 | ((WP_001047354.1 or SL1344_RS17075) and unknown genes and (SL1344_RS02165 or WP_000348074.1)) or (WP_000348074.1 or SL1344_RS02165) | -
Farnesyltranstransferase | Farnesyl diphosphate + Isopentenyl diphosphate => 2-trans,6-trans,10-trans-geranylgeranyl diphosphate(3-) + Diphosphate | cytosol | 2.5.1.29 | SL1344_RS17075 or WP_001047354.1 | -
Farnesyltranstransferase (Trans, Trans, Cis-Geranylgeranyl Diphosphate-Generating) | Farnesyl diphosphate + Isopentenyl diphosphate => Diphosphate + trans,trans,cis-Geranylgeranyl diphosphate | cytosol | 2.5.1.- | SL1344_RS01120 | -
Squalene epoxidase (nad[c]) | H+ + NADH + O2 + squalene => (S)-2,3-epoxysqualene + H2O + NAD+ | cytosol | - | WP_000007301.1 | -

Genes: SL1344_RS02165, WP_000348074.1, WP_001047354.1, SL1344_RS17075, SL1344_RS01120, WP_000007301.1

Subsystem: Cholesterol metabolism